Stickland Reaction in an organism or community that the file does not name
Subsystem of SRR9205925.asm1 (Gibbons-Lab/2021_microbiome_course_data), a genome-scale metabolic model of an organism or community that the file does not name. It holds 3 reactions and 2 genes.
The model file names no subsystems; reactions are grouped by the subsystem or pathway that their identifiers have in BiGG, VMH, KEGG or MetaCyc, so a group may be only a fragment of its pathway.

1. Branched-chain-amino-acid transaminase
   (S)-3-Methyl-2-oxopentanoate + L-Glutamate <=> 2-Oxoglutarate + L-Isoleucine  (cytosol)
   Genes: k141_66_63

2. OIVD2E
   (S)-3-Methyl-2-oxopentanoate + CoA + 4 H+ + NAD+ => CO2 + 2-methylbutanoyl-CoA + NADH  (cytosol)

3. VOR2bE
   3-Methyl-2-oxobutanoate + CoA + Oxidized ferredoxin => CO2 + Reduced ferredoxin + H+ + Isobutyryl-CoA  (cytosol)
   Genes: k141_23_49